Squalene and cholesterol synthesis in Escherichia coli DEC5D
Subsystem of AGORA2 Escherichia coli DEC5D, a genome-scale metabolic model of Escherichia coli DEC5D, version 2.01. It holds 4 reactions and 7 genes.

reaction | equation | compartment | EC | gene rule | PMID
DPMVDc: Diphosphomevalonate Decarboxylase, Cytosol | (R)-5-Diphosphomevalonate + ATP → ADP + CO2 + Isopentenyl diphosphate + phosphate | cytosol | - | WP_000137657.1 | -
IPDDI: Isopentenyl-Diphosphate D-Isomerase | Isopentenyl diphosphate ⇌ Dimethylallyl diphosphate | cytosol | 5.3.3.2 | BB99_RS07035 or WP_001192814.1 | -
FDPDPL: (2E,6E)-farnesyl-diphosphate diphosphate-lyase(alpha-farnesene-forming) | Farnesyl diphosphate ⇌ alpha-Farnesene + Diphosphate | cytosol | - | BB99_RS09580 or WP_001297933.1 | -
MEVK1c: Mevalonate Kinase (ATP) Cytosol | ATP + (R)-mevalonate → (R)-5-phosphonatomevalonate(3-) + ADP + H+ | cytosol | - | WP_001219315.1 or BB99_RS09445 | -

Genes: WP_000137657.1, BB99_RS09580, WP_001297933.1, BB99_RS07035, WP_001192814.1, WP_001219315.1, BB99_RS09445